EMBL GEMs Gordonia terrae 3612: Lipopolysaccharide Biosynthesis / Recycling
Organism: Gordonia terrae 3612
4 reactions.
The model file names no subsystems; reactions are grouped by the subsystem or pathway that their identifiers have in BiGG, VMH, KEGG or MetaCyc, so a group may be only a fragment of its pathway.

1. Galactosyltransferase LPS O antigen biosynthesis (OGLT)
   Undecaprenyl phosphate + UDPgalactose => UMP + Undecaprenyl-diphosphate-galactose  (cytosol)

2. Rhamnosyl transferase LPS O antigen biosynthesis (ORLT)
   DTDP-L-rhamnose + Undecaprenyl-diphosphate-galactose => DTDP + H+ + Undecaprenyl-diphosphate-galactose-rhamnose  (cytosol)

3. Mannosyl transferase LPS O antigen biosynthesis (OMLT)
   GDP-D-mannose + Undecaprenyl-diphosphate-galactose-rhamnose => GDP + H+ + Undecaprenyl-diphosphate-galactose-rhamnose-mannose  (cytosol)

4. Abequosyl transferase LPS O antigen biosynthesis (OALT)
   Undecaprenyl-diphosphate-galactose-rhamnose-mannose + CDP-abequose => CDP + H+ + Undecaprenyl diphosphate galactose-rhamnose-mannose-abequose  (cytosol)